Vitamin A metabolism in Escherichia coli 96 0497
Subsystem of AGORA2 Escherichia coli 96 0497, a genome-scale metabolic model of Escherichia coli 96 0497, version 2.01. It holds 6 reactions and 12 genes.

1. Retinol Dehydrogenase (All-Trans) (RDH1), EC 1.1.1.1, 1.1.1.105
   NAD+ + All-trans-Retinol <-> H+ + NADH + All-trans-Retinal  (cytosol)
   Genes: EC960497_RS15395 or EC960497_RS22055 or EC960497_RS16675 or EC960497_RS03420 or EC960497_RS01295 or WP_000737339.1 or WP_000855625.1 or EC960497_RS04855
   Rhea 21287; KEGG R02124; MetaNetX MNXR103439

2. Retinal Dehydrogenase (RADH), EC 1.2.1.36
   H2O + NAD+ + All-trans-Retinal -> 2 H+ + NADH + all-trans-retinoate  (cytosol)
   Genes: EC960497_RS15820
   Rhea 42083; KEGG R02123; MetaNetX MNXR103412

3. Retinol Isomerase (11-Cis) (RETI1), EC 5.2.1.7
   All-trans-Retinol <-> 11-cis-retinol  (cytosol)
   Genes: WP_001216325.1
   MetaNetX MNXR104002

4. Long-Chain-Alcohol O-Fatty-Acyltransferase (HMR_6671), EC 2.3.1.75, 2.3.1.76, 2.3.1.135
   Palmitoyl-CoA (n-C16:0CoA) + 11-cis-retinol <-> 11-Cis-Retinyl-Palmitate + CoA  (cytosol)
   Genes: WP_000086722.1 or EC960497_RS11390
   KEGG R08381

5. Acyl-CoA:retinol O-acyltransferase (RTNLAT)
   Acyl coenzyme A + All-trans-Retinol <-> Retinyl Ester + CoA + H+  (cytosol)
   Genes: WP_000086722.1 or EC960497_RS11390

6. retinal:NAD+ oxidoreductase (RTNLOR)
   9-cis-Retinal + H2O + NAD+ <-> 9-cis-retinoate + 2 H+ + NADH  (cytosol)
   Genes: EC960497_RS15820